AGORA2 Streptococcus gallolyticus UCN34: Glycine, serine, alanine, and threonine metabolism
Organism: Streptococcus gallolyticus UCN34
15 reactions and 18 genes.

- L-aspartate + ATP => 4-Phospho-L-aspartate + ADP in the cytosol. aspartate kinase, irreversible, encoded by 637909.5.320.peg.
- L-Aspartate 4-semialdehyde + NADP+ + phosphate <=> 4-Phospho-L-aspartate + H+ + NADPH in the cytosol. aspartate-semialdehyde dehydrogenase (EC 1.2.1.11), encoded by 637909.5.1108_2.peg. MetaNetX MNXR832.
- Choline + NAD+ => betaine aldehyde + H+ + NADH in the cytosol. choline dehydrogenase (EC 1.1.1.-, 1.1.1.1), encoded by WP_012961646.1 or GALLO_RS01270 or GALLO_RS09925 or WP_012962597.1. Rhea 33054; KEGG R08557; MetaNetX MNXR96697.
- S-Aminomethyldihydrolipoylprotein + 5,6,7,8-Tetrahydrofolate => Dihydrolipolprotein + 5,10-Methylenetetrahydrofolate + Ammonium in the cytosol. glycine cleavage complex (EC 2.1.2.10), encoded by GALLO_RS00250 or purN. MetaNetX MNXR82977.
- L-serine + 5,6,7,8-Tetrahydrofolate <=> Glycine + H2O + 5,10-Methylenetetrahydrofolate in the cytosol. Glycine Hydroxymethyltransferase, Reversible (EC 2.1.2.1), encoded by 637909.5.1029.peg. Rhea 15484; KEGG R00945; MetaNetX MNXR100142.
- H+ + 3-hydroxypyruvate + NADH <=> D-glycerate + NAD+ in the cytosol. glycerate dehydrogenase (EC 1.1.1.29), no gene assigned. MetaNetX MNXR2769.
- L-homoserine + NAD+ <=> L-Aspartate 4-semialdehyde + H+ + NADH in the cytosol. homoserine dehydrogenase (NADH) (EC 1.1.1.3), encoded by 637909.5.1237.peg. MetaNetX MNXR3044.
- L-homoserine + NADP+ <=> L-Aspartate 4-semialdehyde + H+ + NADPH in the cytosol. homoserine dehydrogenase (NADPH) (EC 1.1.1.3), encoded by 637909.5.1237.peg. MetaNetX MNXR3045.
- ATP + L-homoserine => ADP + H+ + O-phosphonato-L-homoserine(2-) in the cytosol. homoserine kinase (EC 2.7.1.39), encoded by 637909.5.1236_6.peg. Rhea 13988; KEGG R01771; MetaNetX MNXR100737.
- H2O + O-phosphonato-L-homoserine(2-) => phosphate + L-threonine in the cytosol. Threonine Synthase (EC 4.2.3.1), encoded by 637909.5.41.peg. KEGG R01466; MetaNetX MNXR104846.
- L-threonine => Acetaldehyde + Glycine in the cytosol. Threonine aldolase, encoded by 637909.5.1962.peg.
- L-threonine => 2-Oxobutanoate + Ammonium in the cytosol. L-Threonine Deaminase (EC 4.3.1.19), encoded by 637909.5.297_1.peg. KEGG R00996; MetaNetX MNXR104714.
- 3-Phospho-D-glycerate + NAD+ <=> 3-phosphonatooxypyruvate(3-) + H+ + NADH in the cytosol. 3-Phospho-D-glycerateNAD+ 2-oxidoreductase (EC 1.1.1.95), encoded by 637909.5.1736.peg or 637909.5.840.peg. MetaNetX MNXR4184.
- 3-phosphonatooxypyruvate(3-) + L-glutamate => 2-Oxoglutarate + O-Phospho-L-serine in the cytosol. Phosphoserine Transaminase (EC 2.6.1.52), encoded by 637909.5.1738_2.peg. Rhea 14332; KEGG R04173; MetaNetX MNXR103225.
- H2O + O-Phospho-L-serine => phosphate + L-serine in the cytosol. Phosphoserine Phosphatase (L-Serine) (EC 3.1.3.3), encoded by 637909.5.1462_4.peg. Rhea 21211; KEGG R00582; MetaNetX MNXR103260.